Path2Models BMID000000140741: Purine metabolism
Organism: Dehalococcoides sp. (strain CBDB1)
71 reactions and 69 genes.
The model assigns no subsystems; reactions are grouped by the KEGG pathway of their KEGG reaction, so a group may be only a fragment of its pathway. Arrows are two-way because the pipeline did not curate directions.

- H(+) + AMP + 5-phosphoribosyl diphosphate <-> ATP + D-ribose 5-phosphate in the intracellular. ATP:D-ribose-5-phosphate diphosphotransferase (EC 2.7.6.1), encoded by cbdb_A389 or MetaCyc_GJXW_329_MONOMER.
- H2O + ADP-D-ribose <-> 2 H(+) + AMP + D-ribose 5-phosphate in the intracellular. ADP-ribose ribophosphohydrolase (EC 3.6.1.-, 3.6.1.13, 3.6.1.21, 3.6.1.53), encoded by cbdb_A416.
- hypoxanthine + D-ribose 5-phosphate <-> IMP(2-) + H2O in the intracellular. 5'-Inosinate phosphoribohydrolase (EC 3.2.2.12), encoded by cbdb_A722 or cbdb_A770.
- H(+) + IMP(2-) + L-aspartate(1-) + GTP <-> 2 H(+) + GDP(2-) + N(6)-(1,2-dicarboxylatoethyl)-AMP(4-) + phosphate in the intracellular. IMP:L-aspartate ligase (GDP-forming) (EC 6.3.4.4), encoded by cbdb_A939 or MetaCyc_GJXW_814_MONOMER.
- AMP + fumarate(2-) <-> N(6)-(1,2-dicarboxylatoethyl)-AMP(4-) in the intracellular. N6-(1,2-dicarboxyethyl)AMP AMP-lyase (fumarate-forming) (EC 4.3.2.2), encoded by cbdb_A821 or MetaCyc_GJXW_711_MONOMER.
- thioredoxin + GDP(2-) <-> thioredoxin disulfide + H2O + dGDP in the intracellular. 2'-Deoxyguanosine 5'-diphosphate:oxidized-thioredoxin 2'-oxidoreductase (EC 1.17.4.1), encoded by cbdb_A251 or cbdb_A287 or cbdb_A608.
- dGDP + ADP <-> ATP + dGMP(2-) in the intracellular. ATP:dGMP phosphotransferase (EC 2.7.4.12, 2.7.4.8), encoded by cbdb_A42.
- H2O + dGMP(2-) <-> 2'-deoxyguanosine + phosphate in the intracellular. 2'-Deoxyguanosine 5'-monophosphate phosphohydrolase (EC 3.1.3.2, 3.1.3.31, 3.1.3.5, 3.1.3.6, 3.6.1.11), encoded by cbdb_A776.
- H2O + dGTP(3-) <-> H(+) + triphosphate(4-) + 2'-deoxyguanosine in the intracellular. dGTP triphosphohydrolase (EC 3.1.5.1), encoded by cbdb_A1195 or cbdb_A528 or MetaCyc_GJXW_1033_MONOMER.
- H(+) + dGMP(2-) + ADP <-> ATP + 2'-deoxyguanosine in the intracellular. ATP:deoxyguanosine 5'-phosphotransferase (EC 2.7.1.113, 2.7.1.74), encoded by cbdb_A776.
- H2O + dGTP(3-) <-> H(+) + diphosphate(3-) + dGMP(2-) in the intracellular. 2'-Deoxyguanosine 5'-triphosphate diphosphohydrolase (EC 3.5.4.25, 3.6.1.-, 3.6.1.19, 3.6.1.23, 3.6.1.55, 3.6.1.56), encoded by cbdb_A1143.
- H2O + L-glutamine zwitterion + 5-phosphoribosyl diphosphate <-> diphosphate(3-) + 5-phosphonato-D-ribosylaminium(1-) + L-glutamate in the intracellular. 5-phosphoribosylamine:diphosphate phospho-alpha-D-ribosyltransferase (glutamate-amidating) (EC 2.4.2.14), encoded by cbdb_A1377 or MetaCyc_GJXW_1181_MONOMER.
- H2O + 5'-xanthylate(2-) + ATP + L-glutamine zwitterion <-> 2 H(+) + diphosphate(3-) + GMP(3-) + AMP + L-glutamate in the intracellular. Xanthosine-5'-phosphate:L-glutamine amido-ligase (AMP-forming) (EC 6.3.4.1, 6.3.5.2), encoded by cbdb_A817 or MetaCyc_GJXW_491_MONOMER or MetaCyc_GJXW_918_MONOMER or MetaCyc_GJXW_707_MONOMER.
- H2O + ATP + L-glutamine zwitterion + N(2)-formyl-N(1)-(5-phospho-D-ribosyl)glycinamide(2-) <-> H(+) + 2-(Formamido)-N1-(5-prime-phosphoribosyl)acetamidine + ADP + L-glutamate + phosphate in the intracellular. 5'-Phosphoribosylformylglycinamide:L-glutamine amido-ligase (ADP-forming) (EC 6.3.5.3), encoded by cbdb_A323 or cbdb_A325 or MetaCyc_GJXW_273_MONOMER or MetaCyc_GJXW_274_MONOMER.
- H(+) + ATP + 2-(Formamido)-N1-(5-prime-phosphoribosyl)acetamidine <-> H(+) + 5-amino-1-(5-phosphonato-D-ribosyl)imidazol-3-ium + ADP + phosphate in the intracellular. 2-(Formamido)-N1-(5-phosphoribosyl)acetamidine cyclo-ligase (ADP-forming) (EC 6.3.3.1), encoded by cbdb_A1378 or MetaCyc_GJXW_1182_MONOMER.
- 2 H(+) + 5-amino-1-(5-phosphonato-D-ribosyl)imidazole-4-carboxylate <-> CO(2) + 5-amino-1-(5-phosphonato-D-ribosyl)imidazol-3-ium in the intracellular. 1-(5-phospho-D-ribosyl)-5-amino-4-imidazolecarboxylate carboxy-lyase (EC 4.1.1.21), encoded by MetaCyc_GJXW_710_MONOMER.
- 2 H(+) + 5-carboxylatoamino-1-(5-O-phosphonato-D-ribosyl)imidazole(3-) + ADP + phosphate <-> ATP + 5-amino-1-(5-phosphonato-D-ribosyl)imidazol-3-ium + bicarbonate in the intracellular. 5-amino-1-(5-phospho-D-ribosyl)imidazole:carbon-dioxide ligase (ADP-forming) (EC 6.3.4.18), no gene assigned.
- 2 H(+) + carbamoyl phosphate(2-) + ADP <-> CO(2) + NH4(+) + ATP in the intracellular. ATP:carbamate phosphotransferase (EC 2.7.2.2), no gene assigned.
- H(+) + adenine + H2O <-> NH4(+) + hypoxanthine in the intracellular. Adenine aminohydrolase (EC 3.5.4.2), encoded by cbdb_A769 or MetaCyc_GJXW_663_MONOMER.
- hypoxanthine + 5-phosphoribosyl diphosphate <-> diphosphate(3-) + IMP(2-) in the intracellular. IMP:diphosphate phospho-D-ribosyltransferase (EC 2.4.2.8), encoded by cbdb_A722 or cbdb_A770 or MetaCyc_GJXW_621_MONOMER or MetaCyc_GJXW_664_MONOMER.
- inosine + phosphate <-> IMP(2-) + H2O in the intracellular. Inosine 5'-monophosphate phosphohydrolase (EC 3.1.3.1, 3.1.3.31, 3.1.3.5), encoded by cbdb_A776.
- H(+) + NADH(2-) + 5'-xanthylate(2-) <-> IMP(2-) + H2O + NAD(+) in the intracellular. IMP:NAD+ oxidoreductase (EC 1.1.1.205), encoded by cbdb_A329 or MetaCyc_GJXW_279_MONOMER.
- H2O + ITP(3-) <-> H(+) + diphosphate(3-) + IMP(2-) in the intracellular. Inosine 5'-triphosphate pyrophosphohydrolase (EC 3.6.1.-, 3.6.1.19, 3.6.1.8), encoded by cbdb_A1143.
- IMP(2-) + H2O <-> 5-formamido-1-(5-phospho-D-ribosyl)imidazole-4-carboxamide(2-) in the intracellular. IMP 1,2-hydrolase (decyclizing) (EC 2.1.2.3, 3.5.4.10), encoded by cbdb_A1381 or MetaCyc_GJXW_1184_MONOMER.
- 10-formyltetrahydrofolate(2-) + 5-amino-1-(5-phospho-D-ribosyl)imidazole-4-carboxamide(2-) <-> 5-formamido-1-(5-phospho-D-ribosyl)imidazole-4-carboxamide(2-) + (6S)-5,6,7,8-tetrahydrofolate in the intracellular. 10-Formyltetrahydrofolate:5'-phosphoribosyl-5-amino-4-imidazolecarboxamide formyltransferase (EC 2.1.2.3), encoded by cbdb_A1381 or cbdb_A660 or MetaCyc_GJXW_1184_MONOMER.
- ATP + 5-amino-1-(5-phospho-D-ribosyl)imidazole-4-carboxamide(2-) + formate <-> 5-formamido-1-(5-phospho-D-ribosyl)imidazole-4-carboxamide(2-) + ADP + phosphate in the intracellular. 5-formaminoimidazole-4-carboxamide-1-beta-D-ribofuranosyl 5'-monophosphate synthetase (EC 6.3.4.-), encoded by cbdb_A1381.
- H(+) + N(2)-formyl-N(1)-(5-phospho-D-ribosyl)glycinamide(2-) + (6S)-5,6,7,8-tetrahydrofolate <-> 10-formyltetrahydrofolate(2-) + N(1)-(5-phospho-D-ribosyl)glycinamide(1-) in the intracellular. 10-Formyltetrahydrofolate:5'-phosphoribosylglycinamide formyltransferase (EC 2.1.2.2), encoded by cbdb_A1381 or cbdb_A660.
- H(+) + N(1)-(5-phospho-D-ribosyl)glycinamide(1-) + ADP + phosphate <-> glycine + ATP + 5-phosphonato-D-ribosylaminium(1-) in the intracellular. 5-Phospho-D-ribosylamine:glycine ligase (ADP-forming) (EC 6.3.4.13), encoded by cbdb_A819 or MetaCyc_GJXW_709_MONOMER.
- ATP + A 3'-phosphopolynucleotide <-> diphosphate(3-) + A 3'-phosphopolynucleotide in the intracellular. ATP:polynucleotide adenylyltransferase (EC 2.7.7.19, 2.7.7.48, 2.7.7.6), encoded by cbdb_A466 or cbdb_A586 or cbdb_A587.
- A 3'-phosphopolynucleotide + phosphate <-> A 3'-phosphopolynucleotide + ADP in the intracellular. polyribonucleotide:phosphate adenylyltransferase (EC 2.7.7.8), encoded by cbdb_A932.
- A 3'-phosphopolynucleotide + phosphate <-> GDP(2-) + A 3'-phosphopolynucleotide in the intracellular. polyribonucleotide:phosphate guanylyltransferase (EC 2.7.7.8), encoded by cbdb_A932.
- A 3'-phosphopolynucleotide + GTP <-> diphosphate(3-) + A 3'-phosphopolynucleotide in the intracellular. GTP:RNA guanylyltransferase (DNA-directed) (EC 2.7.7.48, 2.7.7.6), encoded by cbdb_A466 or cbdb_A586 or cbdb_A587.
- diphosphate(3-) + DNA <-> dATP + DNA in the intracellular. Deoxyadenosine 5'-triphosphate:DNA deoxynucleotidyltransferase (DNA-directed) (EC 2.7.7.7), encoded by cbdb_A1145 or cbdb_A1348 or cbdb_A1436 or cbdb_A509 or cbdb_A563 or cbdb_A60.
- ATP + dADP <-> dATP + ADP in the intracellular. ATP:dADP phosphotransferase (EC 2.7.4.6), encoded by cbdb_A343 or MetaCyc_GJXW_287_MONOMER.
- pyruvate + dATP <-> H(+) + dADP + phosphoenolpyruvate in the intracellular. dATP:pyruvate 2-O-phosphotransferase (EC 2.7.1.40), encoded by cbdb_A343.
- thioredoxin + ADP <-> thioredoxin disulfide + H2O + dADP in the intracellular. 2'-Deoxyadenosine 5'-diphosphate:oxidized-thioredoxin 2'-oxidoreductase (EC 1.17.4.1), encoded by cbdb_A251 or cbdb_A287 or cbdb_A608 or MetaCyc_GJXW_213_MONOMER or MetaCyc_GJXW_244_MONOMER or MetaCyc_GJXW_514_MONOMER.
- dADP + ADP <-> ATP + dAMP in the intracellular. ATP:dAMP phosphotransferase (EC 2.7.4.11, 2.7.4.3), encoded by cbdb_A459.
- H2O + dAMP <-> 2'-deoxyadenosine + phosphate in the intracellular. 2'-Deoxyadenosine 5'-monophosphate phosphohydrolase (EC 3.1.3.5), encoded by cbdb_A776.
- H(+) + dAMP + ADP <-> ATP + 2'-deoxyadenosine in the intracellular. ATP:deoxyadenosine 5'-phosphotransferase (EC 2.7.1.74, 2.7.1.76), encoded by cbdb_A776.
- pyruvate + ATP <-> H(+) + ADP + phosphoenolpyruvate in the intracellular. ATP:pyruvate 2-O-phosphotransferase (EC 2.7.1.40), encoded by cbdb_A343 or cbdb_A529.
- H(+) + pyruvate + GTP <-> H(+) + GDP(2-) + phosphoenolpyruvate in the intracellular. GTP:pyruvate 2-O-phosphotransferase (EC 2.7.1.40), encoded by cbdb_A343.
- H(+) + GMP(3-) + ATP <-> GDP(2-) + ADP in the intracellular. ATP:GMP phosphotransferase (EC 2.7.4.8), encoded by cbdb_A42 or MetaCyc_GJXW_34_MONOMER.
- H(+) + GTP + ADP <-> ATP + GDP(2-) in the intracellular. ATP:GDP phosphotransferase (EC 2.7.4.6, 2.7.4.8), encoded by cbdb_A343 or MetaCyc_GJXW_287_MONOMER.
- H(+) + guanosine 3',5'-bis(diphosphate) + H2O <-> diphosphate(3-) + GDP(2-) in the intracellular. guanosine-3',5'-bis(diphosphate) 3'-diphosphohydrolase (EC 3.1.7.2), encoded by MetaCyc_GJXW_5_MONOMER.
- H(+) + H2O + GTP <-> H(+) + GDP(2-) + phosphate in the intracellular. GTP phosphohydrolase (EC 3.6.1.15, 3.6.1.3, 3.6.1.5, 3.6.5.-, 3.6.5.1, 3.6.5.2, 3.6.5.3, 3.6.5.4, 3.6.5.5, 3.6.5.6, 3.6.5.n1), encoded by MetaCyc_GJXW_835_MONOMER or MetaCyc_GJXW_2_MONOMER.
- 2 H(+) + diphosphate(3-) + GMP(3-) + AMP <-> NH4(+) + 5'-xanthylate(2-) + ATP in the intracellular. Xanthosine-5'-phosphate:ammonia ligase (AMP-forming) (EC 6.3.4.1, 6.3.5.2), encoded by cbdb_A817 or MetaCyc_GJXW_707_MONOMER.
- 9H-xanthine + 5-phosphoribosyl diphosphate <-> diphosphate(3-) + 5'-xanthylate(2-) in the intracellular. XMP:pyrophosphate phosphoribosyltransferase (EC 2.4.2.22, 2.4.2.8), encoded by cbdb_A722 or cbdb_A770.
- guanine + 5-phosphoribosyl diphosphate <-> diphosphate(3-) + GMP(3-) in the intracellular. GMP:diphosphate 5-phospho-alpha-D-ribosyltransferase (EC 2.4.2.22, 2.4.2.7, 2.4.2.8), encoded by cbdb_A722 or cbdb_A770 or MetaCyc_GJXW_621_MONOMER or MetaCyc_GJXW_664_MONOMER.
- guanosine + phosphate <-> GMP(3-) + H2O in the intracellular. Guanosine 5'-monophosphate phosphohydrolase (EC 3.1.3.1, 3.1.3.2, 3.1.3.25, 3.1.3.31, 3.1.3.5, 3.1.3.6, 3.6.1.11), encoded by cbdb_A776.
- H2O + GTP <-> H(+) + diphosphate(3-) + GMP(3-) in the intracellular. GTP diphosphohydrolase (diphosphate-forming) (EC 3.5.4.25, 3.6.1.19, 3.6.1.55, 3.6.1.8, 3.6.1.9), encoded by cbdb_A1143.
- diphosphate(3-) + DNA <-> dGTP(3-) + DNA in the intracellular. Deoxyguanosine 5'-triphosphate:DNA deoxynucleotidyltransferase (DNA-directed) (EC 2.7.7.7), encoded by cbdb_A1145 or cbdb_A1348 or cbdb_A1436 or cbdb_A509 or cbdb_A563 or cbdb_A60.
- H(+) + ATP + dGDP <-> dGTP(3-) + ADP in the intracellular. ATP:dGDP phosphotransferase (EC 2.7.4.6), encoded by cbdb_A343 or MetaCyc_GJXW_287_MONOMER.
- pyruvate + dGTP(3-) <-> H(+) + dGDP + phosphoenolpyruvate in the intracellular. dGTP:pyruvate 2-O-phosphotransferase (EC 2.7.1.40), encoded by cbdb_A343.
- H(+) + diphosphate(3-) + 5'-xanthylate(2-) <-> XTP(3-) + H2O in the intracellular. XTP pyrophosphohydrolase (EC 3.6.1.-, 3.6.1.19), encoded by cbdb_A1143.
- dITP + H2O <-> H(+) + diphosphate(3-) + dIMP in the intracellular. 2'-Deoxyinosine-5'-triphosphate pyrophosphohydrolase (EC 3.6.1.-, 3.6.1.19), encoded by cbdb_A1143.
- adenine + 5-phosphoribosyl diphosphate <-> diphosphate(3-) + AMP in the intracellular. AMP:diphosphate phospho-D-ribosyltransferase (EC 2.4.2.7, 2.4.2.8), no gene assigned.
- H2O + 5'-xanthylate(2-) <-> xanthosine + phosphate in the intracellular. Xanthosine 5'-phosphate phosphohydrolase (EC 3.1.3.5), encoded by cbdb_A776.
- (2S)-2-[5-amino-1-(5-O-phosphonato-beta-D-ribosyl)imidazole-4-carboxamido]succinate <-> 5-amino-1-(5-phospho-D-ribosyl)imidazole-4-carboxamide(2-) + fumarate(2-) in the intracellular. 1-(5'-Phosphoribosyl)-5-amino-4-(N-succinocarboxamide)-imidazole AMP-lyase (EC 4.3.2.2), encoded by cbdb_A821 or MetaCyc_GJXW_711_MONOMER.
- H(+) + (2S)-2-[5-amino-1-(5-O-phosphonato-beta-D-ribosyl)imidazole-4-carboxamido]succinate + ADP + phosphate <-> ATP + L-aspartate(1-) + 5-amino-1-(5-phosphonato-D-ribosyl)imidazole-4-carboxylate in the intracellular. 1-(5-Phosphoribosyl)-5-amino-4-carboxyimidazole:L-aspartate ligase (ADP-forming) (EC 6.3.2.6), encoded by cbdb_A823 or MetaCyc_GJXW_712_MONOMER.
- 5-amino-1-(5-phosphonato-D-ribosyl)imidazole-4-carboxylate <-> 5-carboxylatoamino-1-(5-O-phosphonato-D-ribosyl)imidazole(3-) in the intracellular. 5-carboxyamino-1-(5-phospho-D-ribosyl)imidazole carboxymutase (EC 5.4.99.18), encoded by cbdb_A820 or MetaCyc_GJXW_710_MONOMER.
- ATP + ADP <-> ATP + ADP in the intracellular. ATP:ADP phosphatransferase (EC 2.4.2.12, 2.7.4.6, 3.6.4.10), encoded by cbdb_A343.
- AMP + ATP <-> 2 ADP in the intracellular. ATP:AMP phosphotransferase (EC 2.7.4.3), encoded by cbdb_A459 or MetaCyc_GJXW_389_MONOMER.
- H(+) + ATP + IDP <-> ITP(3-) + ADP in the intracellular. ATP:IDP phosphotransferase (EC 2.7.4.6), encoded by cbdb_A343.
- dIDP + ATP <-> dITP + ADP in the intracellular. ATP:dIDP phosphotransferase (EC 2.7.4.6), encoded by cbdb_A343.
- H(+) + AMP + ADP <-> adenosine + ATP in the intracellular. ATP:adenosine 5'-phosphotransferase (EC 2.7.1.20, 2.7.1.74), encoded by cbdb_A776.
- adenosine + phosphate <-> AMP + H2O in the intracellular. Adenosine 5'-monophosphate phosphohydrolase (EC 3.1.3.1, 3.1.3.2, 3.1.3.31, 3.1.3.5, 3.1.3.6, 3.6.1.11, 3.6.1.5, 3.6.1.9), encoded by cbdb_A776.
- adenosine + phosphate <-> adenine + alpha-D-ribose 1-phosphate(2-) in the intracellular. Adenosine:phosphate alpha-D-ribosyltransferase (EC 2.4.2.1, 2.4.2.28), no gene assigned.
- guanine + alpha-D-ribose 1-phosphate(2-) <-> guanosine + phosphate in the intracellular. guanosine:phosphate alpha-D-ribosyltransferase (EC 2.4.2.1, 2.4.2.15), no gene assigned.
- 2 H(+) + guanosine 3',5'-bis(diphosphate) + phosphate <-> H(+) + guanosine 3'-diphosphate 5'-triphosphate + H2O in the intracellular. guanosine 3'-diphosphate 5'-triphosphate 5'-phosphohydrolase (EC 3.6.1.11, 3.6.1.40), no gene assigned.
- H(+) + AMP + guanosine 3'-diphosphate 5'-triphosphate <-> ATP + GTP in the intracellular. ATP:GTP 3'-diphosphotransferase (EC 2.7.6.5), encoded by cbdb_A5 or MetaCyc_GJXW_5_MONOMER.
- H2O + ATP <-> H(+) + ADP + phosphate in the intracellular. ATP phosphohydrolase (EC 3.6.3.6), encoded by MetaCyc_GJXW_639_MONOMER.

Genes: cbdb_A389, MetaCyc_GJXW_329_MONOMER, cbdb_A251, cbdb_A287, cbdb_A608, cbdb_A1377, MetaCyc_GJXW_1181_MONOMER, cbdb_A819, MetaCyc_GJXW_709_MONOMER, cbdb_A1378, MetaCyc_GJXW_1182_MONOMER, cbdb_A1381, cbdb_A660, MetaCyc_GJXW_1184_MONOMER, cbdb_A821, MetaCyc_GJXW_711_MONOMER, cbdb_A823, MetaCyc_GJXW_712_MONOMER, cbdb_A932, cbdb_A466, cbdb_A586, cbdb_A587, cbdb_A1145, cbdb_A1348, cbdb_A1436, cbdb_A509, cbdb_A563, cbdb_A60, cbdb_A343, MetaCyc_GJXW_287_MONOMER, MetaCyc_GJXW_213_MONOMER, MetaCyc_GJXW_244_MONOMER, MetaCyc_GJXW_514_MONOMER, cbdb_A459, MetaCyc_GJXW_389_MONOMER, cbdb_A939, MetaCyc_GJXW_814_MONOMER, cbdb_A776, cbdb_A769, MetaCyc_GJXW_663_MONOMER, cbdb_A329, MetaCyc_GJXW_279_MONOMER, cbdb_A817, MetaCyc_GJXW_707_MONOMER, MetaCyc_GJXW_491_MONOMER, MetaCyc_GJXW_918_MONOMER, cbdb_A722, cbdb_A770, MetaCyc_GJXW_621_MONOMER, MetaCyc_GJXW_664_MONOMER, cbdb_A42, MetaCyc_GJXW_34_MONOMER, cbdb_A5, MetaCyc_GJXW_5_MONOMER, cbdb_A323, cbdb_A325, MetaCyc_GJXW_273_MONOMER, MetaCyc_GJXW_274_MONOMER, cbdb_A1143, cbdb_A1195, cbdb_A528, MetaCyc_GJXW_1033_MONOMER, cbdb_A416, cbdb_A820, MetaCyc_GJXW_710_MONOMER, cbdb_A529, MetaCyc_GJXW_835_MONOMER, MetaCyc_GJXW_2_MONOMER, MetaCyc_GJXW_639_MONOMER